Ether lipid metabolism in Francisella tularensis subsp. novicida
Subsystem of 264.27 (emmamglass/Bacterial_Pathogens_GENRE_Database), a genome-scale metabolic model of Francisella tularensis subsp. novicida. It holds 3 reactions and 4 genes.
The model file names no subsystems; reactions are grouped by the subsystem or pathway that their identifiers have in BiGG, VMH, KEGG or MetaCyc, so a group may be only a fragment of its pathway.
Identifiers like xtn:FD63_09840 are KEGG genes, often of other species, which seem to stand in for this genome's matching genes.

1. R07385, EC 3.1.4.4
   Plasmenylethanolamine + H2O <=> Aminoethanol + 2-Acyl-1-(1-alkenyl)-sn-glycero-3-phosphate + H+  (cytosol)
   Genes: xtn:FD63_09840 or mmai:sS8_2624

2. 1-Alkyl-2-acyl-sn-glycero-3-phosphate phosphohydrolase, EC 3.1.3.4
   2-Acyl-1-alkyl-sn-glycero-3-phosphate + H2O <=> 1-Alkyl-2-acylglycerol + Phosphate  (cytosol)
   Genes: ftl:FTL_1728

3. Plasmenylethanolamine ethanolamine phosphohydrolase, EC 3.1.4.3
   H2O + Plasmenylethanolamine <=> 1-Alkenyl-2-acylglycerol + H+ + Phosphoethanolamine  (cytosol)
   Genes: ftn:FTN_0090